Pathway: Glycerolipid metabolism - Staphylococcus aureus subsp. aureus JH9 (MRSA/VISA)
KEGG pathway saj00561
Organism: Staphylococcus aureus subsp. aureus JH9 (MRSA/VISA) (Prokaryotes > Bacteria > Bacilli > Staphylococcus)
The steps and any description are KEGG's general ones. This genome's genes are matched to them by orthology.
Class: Metabolism > Lipid metabolism

Acylglycerol degradation (module M00098, partly present)
1. Triacylglycerol => 1,2-Diacyl-sn-glycerol. Triacylglycerol + H2O <=> 1,2-Diacyl-sn-glycerol + Fatty acid (R02250, EC 3.1.1.3). Catalysed by triacylglycerol lipase: SaurJH9_0303, SaurJH9_2694.
2. 1,2-Diacyl-sn-glycerol => 1-Acylglycerol. 1,2-Diacyl-sn-glycerol + H2O <=> 1-Acylglycerol + Fatty acid (R02687, EC 3.1.1.3). Catalysed by triacylglycerol lipase: SaurJH9_0303, SaurJH9_2694.
3. 1-Acylglycerol => Glycerol. Reaction R01351. No gene is listed for this step.

Further reactions
1-Acyl-sn-glycerol 3-phosphate => Phosphatidate. Phosphatidate + CoA <=> 1-Acyl-sn-glycerol 3-phosphate + Acyl-CoA (R02241, EC 2.3.1.51). Catalysed by 1-acyl-sn-glycerol-3-phosphate acyltransferase: SaurJH9_1782.
Glycerol => sn-Glycerol 3-phosphate. ATP + Glycerol <=> ADP + sn-Glycerol 3-phosphate (R00847, EC 2.7.1.30). Catalysed by glycerol kinase: SaurJH9_1359.
Acyl phosphate + sn-Glycerol 3-phosphate => 1-Acyl-sn-glycerol 3-phosphate. Acyl phosphate + sn-Glycerol 3-phosphate <=> 1-Acyl-sn-glycerol 3-phosphate + Orthophosphate (R12241, EC 2.3.1.275). Catalysed by acyl phosphate:glycerol-3-phosphate acyltransferase: SaurJH9_1415.
1,2-Diacyl-sn-glycerol => Phosphatidate. ATP + 1,2-Diacyl-sn-glycerol <=> ADP + Phosphatidate (R02240, EC 2.7.1.107). Catalysed by diacylglycerol kinase (ATP): SaurJH9_1952.
1,2-Diacyl-sn-glycerol => 3-D-Glucosyl-1,2-diacylglycerol. UDP-glucose + 1,2-Diacyl-sn-glycerol <=> UDP + 3-D-Glucosyl-1,2-diacylglycerol (R02689, EC 2.4.1.315). Catalysed by processive 1,2-diacylglycerol beta-glucosyltransferase: SaurJH9_1015.
3-D-Glucosyl-1,2-diacylglycerol => Diglucosyldiacylglycerol. 3-D-Glucosyl-1,2-diacylglycerol + UDP-glucose <=> Diglucosyldiacylglycerol + UDP (R04377, EC 2.4.1.315). Catalysed by processive 1,2-diacylglycerol beta-glucosyltransferase: SaurJH9_1015.
Diglucosyldiacylglycerol => Glycerophosphoglycoglycerolipid. Phosphatidylglycerol + Diglucosyldiacylglycerol <=> 1,2-Diacyl-sn-glycerol + Glycerophosphoglycoglycerolipid (R05081, EC 2.7.8.20). Catalysed by lipoteichoic acid synthase: SaurJH9_0742.
alpha-Kojibiosyldiacylglycerol => Glycerophosphoglycoglycerolipid. Phosphatidylglycerol + alpha-Kojibiosyldiacylglycerol <=> 1,2-Diacyl-sn-glycerol + Glycerophosphoglycoglycerolipid (R10849, EC 2.7.8.20). Catalysed by lipoteichoic acid synthase: SaurJH9_0742.
Glycerone => Glycerone phosphate. Phosphoenolpyruvate + Glycerone <=> Pyruvate + Glycerone phosphate (R01012, EC 2.7.1.121). Catalysed by phosphoenolpyruvate---glycerone phosphotransferase subunit DhaK: SaurJH9_0673; phosphoenolpyruvate---glycerone phosphotransferase subunit DhaL: SaurJH9_0674; phosphoenolpyruvate---glycerone phosphotransferase subunit DhaM: SaurJH9_0675.
D-Glyceraldehyde <=> D-Glycerate. D-Glyceraldehyde + NAD+ + H2O <=> D-Glycerate + NADH + H+ (R01752, EC 1.2.1.3). Catalysed by aldehyde dehydrogenase (NAD+): SaurJH9_0153, SaurJH9_2158.
D-Glycerate => 2-Phospho-D-glycerate. D-Glycerate + ATP <=> 2-Phospho-D-glycerate + ADP (R08572, EC 2.7.1.165). Catalysed by glycerate 2-kinase: SaurJH9_0766, SaurJH9_2458.
Acyl-[acyl-carrier protein] => Acyl phosphate. Acyl-[acyl-carrier protein] + Orthophosphate <=> Acyl phosphate + Acyl-carrier protein (R12240, EC 2.3.1.274). Catalysed by phosphate acyltransferase: SaurJH9_1288.
